Cysteine Metabolism in Lactiplantibacillus plantarum WCFS1
Subsystem of iBT721_standlized (Lactobacillus_reuteri_MM41A_GEM), a genome-scale metabolic model of Lactiplantibacillus plantarum WCFS1. It holds 3 reactions and 3 genes.
The model file names no subsystems; reactions are grouped by the subsystem or pathway that their identifiers have in BiGG, VMH, KEGG or MetaCyc, so a group may be only a fragment of its pathway.

1. adenylyl sulfate kinase (ADSK), EC 2.7.1.25
   Adenosine 5'-phosphosulfate + ATP(4-) => ADP + H+ + 3'-Phosphoadenylyl sulfate  (cytosol)
   Genes: lp_1379

2. serine O acetyltransferase (SERAT), EC 2.3.1.30
   Acetyl-CoA + L-Serine <=> O-Acetyl-L-serine + CoA  (cytosol)
   Genes: lp_0254

3. cysteine synthase (CYSS), EC 2.5.1.47, 2.5.1.65
   O-Acetyl-L-serine + Hydrogen sulfide => Acetate + L-Cysteine + H+  (cytosol)
   Genes: lp_0256